Fructose and mannose metabolism in Geobacter sp. (strain M18)
Subsystem of Path2Models BMID000000140401, a genome-scale metabolic model of Geobacter sp. (strain M18). It holds 14 reactions and 20 genes.
The model assigns no subsystems; reactions are grouped by the KEGG pathway of their KEGG reaction, so a group may be only a fragment of its pathway. Arrows are two-way because the pipeline did not curate directions.

1. ATP:D-fructose-6-phosphate 1-phosphotransferase, EC 2.7.1.11
   H(+) + D-fructofuranose 1,6-bisphosphate(4-) + ADP ⇌ ATP + beta-D-fructofuranose 6-phosphate(2-)  (intracellular)
   Genes: GM18_2306 or GM18_2688 or GM18_3001 or GM18_1758 or MetaCyc_GHZL_2351_MONOMER or MetaCyc_GHZL_2736_MONOMER or MetaCyc_GHZL_3052_MONOMER

2. D-Fructose-1,6-bisphosphate 1-phosphohydrolase, EC 3.1.3.11
   H2O + D-fructofuranose 1,6-bisphosphate(4-) ⇌ beta-D-fructofuranose 6-phosphate(2-) + phosphate  (intracellular)
   Genes: GM18_1758 or GM18_2306 or GM18_2688 or GM18_3001 or MetaCyc_GHZL_1794_MONOMER

3. ATP:D-fructose 6-phosphotransferase, EC 2.7.1.1, 2.7.1.4
   H(+) + ADP + beta-D-fructofuranose 6-phosphate(2-) ⇌ beta-D-fructofuranose + ATP  (intracellular)
   Genes: GM18_0448

4. D-mannose-6-phosphate aldose-ketose-isomerase, EC 5.3.1.8
   beta-D-fructofuranose 6-phosphate(2-) ⇌ D-mannopyranose 6-phosphate(2-)  (intracellular)
   Genes: GM18_3422 or MetaCyc_GHZL_3477_MONOMER

5. Protein-N(pai)-phosphohistidine:sugar N(pai)-phosphotransferase, EC 2.7.1.69
   2 H(+) + D-mannopyranose 6-phosphate(2-) + Protein histidine ⇌ D-mannopyranose + Protein N(pi)-phospho-L-histidine  (intracellular)
   Genes: GM18_0763

6. ATP:D-mannose 6-phosphotransferase, EC 2.7.1.1, 2.7.1.7
   H(+) + D-mannopyranose 6-phosphate(2-) + ADP ⇌ D-mannopyranose + ATP  (intracellular)
   Genes: GM18_0763

7. D-mannose 6-phosphate 1,6-phosphomutase, EC 5.4.2.8
   alpha-D-mannose 1-phosphate(2-) ⇌ D-mannopyranose 6-phosphate(2-)  (intracellular)
   Genes: GM18_0697 or MetaCyc_GHZL_2559_MONOMER

8. diphosphate:D-fructose-6-phosphate 1-phosphotransferase, EC 2.7.1.90
   H(+) + D-fructofuranose 1,6-bisphosphate(4-) + phosphate ⇌ diphosphate(3-) + beta-D-fructofuranose 6-phosphate(2-)  (intracellular)
   Genes: GM18_1758 or GM18_2306 or GM18_2688 or GM18_3001 or MetaCyc_GHZL_2351_MONOMER

9. GTP:alpha-D-mannose-1-phosphate guanylyltransferase, EC 2.7.7.13
   H(+) + GTP + alpha-D-mannose 1-phosphate(2-) ⇌ diphosphate(3-) + GDP-alpha-D-mannose  (intracellular)
   Genes: GM18_0697 or MetaCyc_GHZL_3476_MONOMER

10. GDP-mannose 4,6-hydro-lyase (GDP-4-dehydro-6-deoxy-D-mannose-forming), EC 4.2.1.47
   H2O + GDP-4-dehydro-6-deoxy-alpha-D-mannose(2-) ⇌ GDP-alpha-D-mannose  (intracellular)
   Genes: GM18_0754 or MetaCyc_GHZL_770_MONOMER

11. GDP:D-mannose-1-phosphate guanylyltransferase, EC 2.7.7.22
   H(+) + GDP-alpha-D-mannose + phosphate ⇌ H(+) + GDP(2-) + alpha-D-mannose 1-phosphate(2-)  (intracellular)
   Genes: GM18_0697

12. GDP-L-fucose:NADP+ 4-oxidoreductase (3,5-epimerizing), EC 1.1.1.271
   H(+) + GDP-4-dehydro-6-deoxy-alpha-D-mannose(2-) + NADPH ⇌ GDP-beta-L-fucose(2-) + NADP(+)  (intracellular)
   Genes: GM18_0755

13. D-fructose-1,6-bisphosphate D-glyceraldehyde-3-phosphate-lyase (glycerone-phosphate-forming), EC 4.1.2.13
   D-fructofuranose 1,6-bisphosphate(4-) ⇌ D-glyceraldehyde 3-phosphate + glycerone phosphate  (intracellular)

14. D-glyceraldehyde-3-phosphate aldose-ketose-isomerase, EC 5.3.1.1
   glycerone phosphate ⇌ D-glyceraldehyde 3-phosphate  (intracellular)
   Genes: GM18_1891 or MetaCyc_GHZL_1930_MONOMER

Genes: GM18_1891, MetaCyc_GHZL_1930_MONOMER, GM18_2306, GM18_2688, GM18_3001, GM18_1758, MetaCyc_GHZL_2351_MONOMER, MetaCyc_GHZL_2736_MONOMER, MetaCyc_GHZL_3052_MONOMER, MetaCyc_GHZL_1794_MONOMER, GM18_0763, GM18_0448, GM18_3422, MetaCyc_GHZL_3477_MONOMER, GM18_0697, MetaCyc_GHZL_2559_MONOMER, GM18_0755, GM18_0754, MetaCyc_GHZL_770_MONOMER, MetaCyc_GHZL_3476_MONOMER